One subsystem of AOryzifermentans (Anna-cell/mimeco), a genome-scale metabolic model of an organism or community that the file does not name: 9 reactions and 10 genes.

1. 4-hydroxybenzaldehyde:NAD+ oxidoreductase, EC 1.2.1.28
   H2O + NAD + p-Hydroxybenzaldehyde <-> 2 H+ + NADH + 4-Hydroxybenzoate  (cytosol)
   Genes: WP_006116615.1 or WP_063353568.1 or WP_089179393.1 or WP_089179402.1 or WP_089179531.1

2. Benzaldehyde:NAD+ oxidoreductase, EC 1.2.1.29
   H2O + NAD + Benzaldehyde <-> 2 H+ + NADH + Benzoate  (cytosol)
   Genes: WP_006116615.1 or WP_063353568.1 or WP_089179393.1 or WP_089179402.1 or WP_089179531.1

3. cyclohexanol:NAD+ oxidoreductase, EC 1.1.1.245
   H+ + NADH + Cyclohexanone <-> NAD + Hexalin  (cytosol)
   Genes: WP_089179392.1

4. Phenylethylalcohol:NAD+ oxidoreductase, EC 1.1.1.1
   NAD + 2-phenylethanol <-> H+ + NADH + alpha-Tolualdehyde  (cytosol)
   Genes: WP_063353251.1 or WP_063354032.1

5. 4-Hydroxyphenylethanol:NAD+ oxidoreductase, EC 1.1.1.1
   NAD + Tyrosol <-> H+ + NADH + 4-Hydroxyphenylacetaldehyde  (cytosol)
   Genes: WP_063353251.1 or WP_063354032.1

6. p-Methylbenzaldehyde:NADP+ oxidoreductase, EC 1.2.1.7
   H2O + NADP + p-Tolualdehyde <-> 2 H+ + NADPH + Toluate  (cytosol)
   Genes: WP_006116615.1 or WP_035352195.1 or WP_035352199.1 or WP_063353568.1 or WP_089179393.1 or WP_089179402.1 or WP_089179531.1

7. rxn03934, EC 1.2.1.7
   H2O + NADP + o-Tolualdehyde <-> 2 H+ + NADPH + o-Toluate  (cytosol)
   Genes: WP_006116615.1 or WP_035352195.1 or WP_035352199.1 or WP_063353568.1 or WP_089179393.1 or WP_089179402.1 or WP_089179531.1

8. rxn03935, EC 1.2.1.7
   H2O + NADP + m-Tolualdehyde <-> 2 H+ + NADPH + m-toluate  (cytosol)
   Genes: WP_006116615.1 or WP_035352195.1 or WP_035352199.1 or WP_063353568.1 or WP_089179393.1 or WP_089179402.1 or WP_089179531.1

9. 3-hydroxybenzaldehyde:NAD+ oxidoreductase, EC 1.2.1.28
   H2O + NAD + 3-Hydroxybenzaldehyde <-> 2 H+ + NADH + 3-Hydroxybenzoate  (cytosol)
   Genes: WP_006116615.1 or WP_063353568.1 or WP_089179393.1 or WP_089179402.1 or WP_089179531.1

Genes: WP_006116615.1, WP_063353568.1, WP_089179393.1, WP_089179402.1, WP_089179531.1, WP_089179392.1, WP_063353251.1, WP_063354032.1, WP_035352195.1, WP_035352199.1

Subsystem: toluene degradation to benzoate